jasmonic acid biosynthesis in an organism or community that the file does not name
Subsystem of Generated from BioCyc Pathway/Genome Database (streppneumo/isp), a genome-scale metabolic model of an organism or community that the file does not name. It holds 3 reactions.
The model file names no subsystems; reactions are grouped by the subsystem or pathway that their identifiers have in BiGG, VMH, KEGG or MetaCyc, so a group may be only a fragment of its pathway.

1. RXN-10697
   OPC8-3-hydroxyacyl-CoA: C39H60N7O19P3S <-> OPC8-trans-2-enoyl-CoA: C39H58N7O18P3S + H2O: H2O  (CCO-CYTOSOL)

2. RXN-10704
   OPC6-3-hydroxyacyl-CoA: C37H56N7O19P3S <-> OPC6-trans-2-enoyl-CoA: C37H54N7O18P3S + H2O: H2O  (CCO-CYTOSOL)

3. RXN-10705
   OPC4-3-hydroxyacyl-CoA: C35H52N7O19P3S <-> OPC4-trans-2-enoyl-CoA: C35H50N7O18P3S + H2O: H2O  (CCO-CYTOSOL)